A KEGG organism pathway
Organism: Thiomicrospira cyclica (Prokaryotes > Bacteria > other Gammaproteobacteria > Thiomicrospira)
Genes are placed on KEGG's reference pathway by orthology. The organism may not use every step.

## Reaction sequence 1
1) L-Aspartate <=> 4-Phospho-L-aspartate. ATP + L-Aspartate <=> ADP + 4-Phospho-L-aspartate (R00480, EC 2.7.2.4). Catalysed by aspartate kinase: Thicy_0505.
2) 4-Phospho-L-aspartate <=> L-Aspartate 4-semialdehyde. L-Aspartate 4-semialdehyde + Orthophosphate + NADP+ <=> 4-Phospho-L-aspartate + NADPH + H+ (R02291, EC 1.2.1.11). Catalysed by aspartate-semialdehyde dehydrogenase: Thicy_0620.
3) L-Aspartate 4-semialdehyde <=> L-2,4-Diaminobutanoate. L-Glutamate + L-Aspartate 4-semialdehyde <=> 2-Oxoglutarate + L-2,4-Diaminobutanoate (R06977, EC 2.6.1.76). Catalysed by diaminobutyrate-2-oxoglutarate transaminase: Thicy_0609.
4) L-2,4-Diaminobutanoate <=> N(gamma)-Acetyldiaminobutyrate. L-2,4-Diaminobutanoate + Acetyl-CoA <=> N(gamma)-Acetyldiaminobutyrate + CoA (R06978, EC 2.3.1.178). Catalysed by L-2,4-diaminobutyric acid acetyltransferase: Thicy_0608.
5) N(gamma)-Acetyldiaminobutyrate <=> Ectoine. N(gamma)-Acetyldiaminobutyrate <=> H2O + Ectoine (R06979, EC 4.2.1.108). Catalysed by L-ectoine synthase: Thicy_0610.

## Reaction sequence 2
1) beta-D-Glucose 6-phosphate <=> D-Glucono-1,5-lactone 6-phosphate. beta-D-Glucose 6-phosphate + NADP+ <=> D-Glucono-1,5-lactone 6-phosphate + NADPH + H+ (R02736, EC 1.1.1.363, 1.1.1.49). Catalysed by glucose-6-phosphate 1-dehydrogenase: Thicy_0754. Alternatively: beta-D-Glucose 6-phosphate + NAD+ <=> D-Glucono-1,5-lactone 6-phosphate + NADH + H+ (R10907, EC 1.1.1.363). Catalysed by glucose-6-phosphate 1-dehydrogenase: Thicy_0754.
2) D-Glucono-1,5-lactone 6-phosphate <=> 6-Phospho-D-gluconate. D-Glucono-1,5-lactone 6-phosphate + H2O <=> 6-Phospho-D-gluconate (R02035, EC 3.1.1.31). Catalysed by 6-phosphogluconolactonase: Thicy_0755.
3) 6-Phospho-D-gluconate <=> D-Ribulose 5-phosphate. 6-Phospho-D-gluconate + NADP+ <=> D-Ribulose 5-phosphate + CO2 + NADPH + H+ (R01528, EC 1.1.1.44). Catalysed by 6-phosphogluconate dehydrogenase: Thicy_0753. Alternatively: 6-Phospho-D-gluconate + NAD+ <=> D-Ribulose 5-phosphate + CO2 + NADH + H+ (R10221, EC 1.1.1.343). Catalysed by 6-phosphogluconate dehydrogenase: Thicy_0753.

## Reaction sequence 3 (genes listed for only part of it)
1) CO2 + D-Ribulose 1,5-bisphosphate <=> 3-Phospho-D-glycerate. D-Ribulose 1,5-bisphosphate + CO2 + H2O <=> 2 3-Phospho-D-glycerate (R00024, EC 4.1.1.39). Catalysed by ribulose-bisphosphate carboxylase large chain: Thicy_1565; ribulose-bisphosphate carboxylase small chain: Thicy_1564.
2) 3-Phospho-D-glycerate <=> 3-Phospho-D-glyceroyl phosphate. ATP + 3-Phospho-D-glycerate <=> ADP + 3-Phospho-D-glyceroyl phosphate (R01512, EC 2.7.2.3). Catalysed by phosphoglycerate kinase: Thicy_0090.
3) 3-Phospho-D-glyceroyl phosphate <=> D-Glyceraldehyde 3-phosphate. D-Glyceraldehyde 3-phosphate + Orthophosphate + NAD+ <=> 3-Phospho-D-glyceroyl phosphate + NADH + H+ (R01061, EC 1.2.1.12). Catalysed by glyceraldehyde 3-phosphate dehydrogenase (phosphorylating): Thicy_0089.
4) D-Glyceraldehyde 3-phosphate <=> Glycerone phosphate (R01015, EC 5.3.1.1). Catalysed by triosephosphate isomerase (TIM): Thicy_0635.
5) D-Glyceraldehyde 3-phosphate + Glycerone phosphate <=> D-Fructose 1,6-bisphosphate. D-Fructose 1,6-bisphosphate <=> Glycerone phosphate + D-Glyceraldehyde 3-phosphate (R01068, EC 4.1.2.13). Catalysed by fructose-bisphosphate aldolase, class II: Thicy_0092.
6) D-Fructose 1,6-bisphosphate <=> D-Fructose 6-phosphate. D-Fructose 1,6-bisphosphate + H2O <=> D-Fructose 6-phosphate + Orthophosphate (R00762, EC 3.1.3.11). Catalysed by fructose-1,6-bisphosphatase I: Thicy_1238.
7) D-Fructose 6-phosphate + D-Glyceraldehyde 3-phosphate <=> D-Erythrose 4-phosphate + D-Xylulose 5-phosphate (R01067, EC 2.2.1.1). Catalysed by transketolase: Thicy_0088.
8) D-Erythrose 4-phosphate + Glycerone phosphate <=> Sedoheptulose 1,7-bisphosphate. Sedoheptulose 1,7-bisphosphate <=> Glycerone phosphate + D-Erythrose 4-phosphate (R01829, EC 4.1.2.13). Catalysed by fructose-bisphosphate aldolase, class II: Thicy_0092.
9) From the product of step 7: D-Erythrose 4-phosphate + D-Fructose 6-phosphate <=> Sedoheptulose 7-phosphate + D-Glyceraldehyde 3-phosphate. Reaction R08575. No gene is listed for this step.
10) From the product of step 8: Sedoheptulose 1,7-bisphosphate <=> Sedoheptulose 7-phosphate. Reaction R01845. No gene is listed for this step.
11) Sedoheptulose 7-phosphate + D-Glyceraldehyde 3-phosphate <=> D-Ribose 5-phosphate + D-Xylulose 5-phosphate (R01641, EC 2.2.1.1). Catalysed by transketolase: Thicy_0088.
12) D-Ribose 5-phosphate <=> D-Ribulose 5-phosphate. Reaction R01056. No gene is listed for this step.
13) From the product of step 11: D-Xylulose 5-phosphate <=> D-Ribulose 5-phosphate. D-Ribulose 5-phosphate <=> D-Xylulose 5-phosphate (R01529, EC 5.1.3.1). Catalysed by ribulose-phosphate 3-epimerase: Thicy_0098.
14) D-Ribulose 5-phosphate <=> D-Ribulose 1,5-bisphosphate. ATP + D-Ribulose 5-phosphate <=> ADP + D-Ribulose 1,5-bisphosphate (R01523, EC 2.7.1.19). Catalysed by phosphoribulokinase: Thicy_1648.

## Reaction sequence 4 (genes listed for only part of it)
1) beta-D-Glucose 6-phosphate <=> D-Glucono-1,5-lactone 6-phosphate. Reaction R02736 (Thicy_0754), as in step 1 of reaction sequence 2. Alternatively: Reaction R10907 (Thicy_0754), as in step 1 of reaction sequence 2.
2) D-Glucono-1,5-lactone 6-phosphate <=> 6-Phospho-D-gluconate. Reaction R02035 (Thicy_0755), as in step 2 of reaction sequence 2.
3) 6-Phospho-D-gluconate <=> D-Ribulose 5-phosphate. Reaction R01528 (Thicy_0753), as in step 3 of reaction sequence 2. Alternatively: Reaction R10221 (Thicy_0753), as in step 3 of reaction sequence 2.
4) D-Ribulose 5-phosphate <=> D-Xylulose 5-phosphate. Reaction R01529 (Thicy_0098), as in step 13 of reaction sequence 3.
5) From the product of step 3: D-Ribulose 5-phosphate <=> D-Ribose 5-phosphate. Reaction R01056. No gene is listed for this step.
6) D-Ribose 5-phosphate + D-Xylulose 5-phosphate <=> Sedoheptulose 7-phosphate + D-Glyceraldehyde 3-phosphate. Reaction R01641 (Thicy_0088), as in step 11 of reaction sequence 3.
7) Sedoheptulose 7-phosphate + D-Glyceraldehyde 3-phosphate <=> D-Erythrose 4-phosphate + D-Fructose 6-phosphate. Reaction R08575. No gene is listed for this step.
8) D-Erythrose 4-phosphate + D-Xylulose 5-phosphate <=> D-Fructose 6-phosphate + D-Glyceraldehyde 3-phosphate. Reaction R01067 (Thicy_0088), as in step 7 of reaction sequence 3.
9) D-Fructose 6-phosphate <=> alpha-D-Glucose 6-phosphate. alpha-D-Glucose 6-phosphate <=> D-Fructose 6-phosphate (R13199, EC 5.3.1.9). Catalysed by glucose-6-phosphate isomerase: Thicy_0223.
10) alpha-D-Glucose 6-phosphate <=> beta-D-Glucose 6-phosphate (R02739, EC 5.1.3.15, 5.3.1.9). Catalysed by glucose-6-phosphate 1-epimerase: Thicy_0079; glucose-6-phosphate isomerase: Thicy_0223.

## Reaction sequence 5 (genes listed for only part of it)
1) Acetyl-CoA <=> Pyruvate. Reaction R01196 or R10866. No gene is listed for this step.
2) Pyruvate <=> Phosphoenolpyruvate. ATP + Pyruvate + H2O <=> AMP + Phosphoenolpyruvate + Orthophosphate (R00199, EC 2.7.9.2). Catalysed by pyruvate, water dikinase: Thicy_1283.
3) Phosphoenolpyruvate <=> Oxaloacetate. Orthophosphate + Oxaloacetate <=> H2O + Phosphoenolpyruvate + CO2 (R00345, EC 4.1.1.31). Catalysed by phosphoenolpyruvate carboxylase: Thicy_1240.
4) Oxaloacetate <=> (S)-Malate. Reaction R00342. No gene is listed for this step.
5) (S)-Malate <=> Fumarate. (S)-Malate <=> Fumarate + H2O (R01082, EC 4.2.1.2). Catalysed by fumarate hydratase, class II: Thicy_1047.
6) Fumarate <=> Succinate. Quinone + Succinate <=> Hydroquinone + Fumarate (R02164, EC 1.3.5.1). Catalysed by succinate dehydrogenase flavoprotein subunit: Thicy_0877; succinate dehydrogenase iron-sulfur subunit: Thicy_0878; succinate dehydrogenase cytochrome b subunit: Thicy_0875; succinate dehydrogenase membrane anchor subunit: Thicy_0876.
7) Succinate <=> Succinyl-CoA. ATP + Succinate + CoA <=> ADP + Orthophosphate + Succinyl-CoA (R00405, EC 6.2.1.5). Catalysed by succinyl-CoA synthetase alpha subunit: Thicy_1126; succinyl-CoA synthetase beta subunit: Thicy_1127.
8) Succinyl-CoA <=> 2-Oxoglutarate. Reaction R01197. No gene is listed for this step.
9) 2-Oxoglutarate <=> Isocitrate. Isocitrate + NADP+ <=> 2-Oxoglutarate + CO2 + NADPH + H+ (R00267, EC 1.1.1.42). Catalysed by isocitrate dehydrogenase: Thicy_0053.
10) Isocitrate <=> cis-Aconitate. Isocitrate <=> cis-Aconitate + H2O (R01900, EC 4.2.1.3). Catalysed by aconitate hydratase 2 / 2-methylisocitrate dehydratase: Thicy_0664.
11) cis-Aconitate <=> Citrate. Citrate <=> cis-Aconitate + H2O (R01325, EC 4.2.1.3). Catalysed by aconitate hydratase 2 / 2-methylisocitrate dehydratase: Thicy_0664.
12) Citrate <=> (3S)-Citryl-CoA. Reaction R01322. No gene is listed for this step.
13) (3S)-Citryl-CoA <=> Oxaloacetate + Acetyl-CoA. Reaction R00354. No gene is listed for this step.

## Reaction sequence 6
1) Nitrate <=> Nitrite. Nitrite + Acceptor + H2O <=> Nitrate + Reduced acceptor (R00798, EC 1.7.99.-). Catalysed by assimilatory nitrate reductase catalytic subunit: Thicy_0784.
2) Nitrite <=> Ammonia. Ammonia + 3 NAD+ + 2 H2O <=> Nitrite + 3 NADH + 3 H+ (R00787, EC 1.7.1.15, 1.7.1.4). Catalysed by nitrite reductase (NADH) large subunit: Thicy_0782; nitrite reductase (NADH) small subunit: Thicy_0783; nitrite reductase [NAD(P)H] large subunit: Thicy_0781. Alternatively: Ammonia + 3 NADP+ + 2 H2O <=> Nitrite + 3 NADPH + 3 H+ (R00789, EC 1.7.1.4). Catalysed by nitrite reductase [NAD(P)H] large subunit: Thicy_0781.

## Further reactions
* Acetyl-CoA <=> Malonyl-CoA. ATP + Acetyl-CoA + HCO3- <=> ADP + Orthophosphate + Malonyl-CoA (R00742, EC 6.4.1.2). Catalysed by acetyl-CoA carboxylase, biotin carboxylase subunit: Thicy_0395; acetyl-CoA carboxylase biotin carboxyl carrier protein: Thicy_0396.
* 4-Hydroxy-2-oxopentanoate <=> Pyruvate + Acetaldehyde. Acetaldehyde + Pyruvate <=> 4-Hydroxy-2-oxopentanoate (R00750, EC 4.1.3.39). Catalysed by 4-hydroxy 2-oxovalerate aldolase: Thicy_0923.
* Oxaloacetate + Acetyl-CoA <=> Citrate. Citrate + CoA <=> Acetyl-CoA + H2O + Oxaloacetate (R00351, EC 2.3.3.1, 2.3.3.5). Catalysed by citrate synthase: Thicy_0177.
* Isocitrate <=> Oxalosuccinate. Isocitrate + NADP+ <=> Oxalosuccinate + NADPH + H+ (R01899, EC 1.1.1.42). Catalysed by isocitrate dehydrogenase: Thicy_0053.
* Oxalosuccinate <=> 2-Oxoglutarate. Oxalosuccinate <=> 2-Oxoglutarate + CO2 (R00268, EC 1.1.1.42). Catalysed by isocitrate dehydrogenase: Thicy_0053.
* 2-Oxoglutarate <=> L-Glutamate. L-Glutamate + NADP+ + H2O <=> 2-Oxoglutarate + Ammonia + NADPH + H+ (R00248, EC 1.4.1.13, 1.4.1.4). Catalysed by glutamate dehydrogenase (NADP+): Thicy_0254; glutamate synthase (NADPH) large chain: Thicy_0253; glutamate synthase (NADPH) small chain: Thicy_0252.
* 5-Oxopentanoate <=> Glutarate. 5-Oxopentanoate + NAD+ + H2O <=> Glutarate + NADH + H+ (R02401, EC 1.2.1.20). Catalysed by succinate-semialdehyde dehydrogenase / glutarate-semialdehyde dehydrogenase: Thicy_0297.
* Glycine <=> L-Serine. 5,10-Methylenetetrahydrofolate + Glycine + H2O <=> Tetrahydrofolate + L-Serine (R00945, EC 2.1.2.1). Catalysed by glycine hydroxymethyltransferase: Thicy_1042.
* D-Glycerate <=> 2-Phospho-D-glycerate. D-Glycerate + ATP <=> 2-Phospho-D-glycerate + ADP (R08572, EC 2.7.1.165). Catalysed by glycerate 2-kinase: Thicy_1574.
* 2-Phospho-D-glycerate <=> Phosphoenolpyruvate. 2-Phospho-D-glycerate <=> Phosphoenolpyruvate + H2O (R00658, EC 4.2.1.11). Catalysed by enolase 1/2/3: Thicy_0711.
* Acetate <=> Acetyl-CoA. ATP + Acetate + CoA <=> AMP + Diphosphate + Acetyl-CoA (R00235, EC 6.2.1.1). Catalysed by acetyl-CoA synthetase: Thicy_0872.
* 10-Formyltetrahydrofolate <=> 5,10-Methenyltetrahydrofolate. 5,10-Methenyltetrahydrofolate + H2O <=> 10-Formyltetrahydrofolate + H+ (R01655, EC 3.5.4.9). Catalysed by methylenetetrahydrofolate dehydrogenase (NADP+) / methenyltetrahydrofolate cyclohydrolase: Thicy_0528.
* 5,10-Methenyltetrahydrofolate <=> 5,10-Methylenetetrahydrofolate. 5,10-Methylenetetrahydrofolate + NADP+ <=> 5,10-Methenyltetrahydrofolate + NADPH (R01220, EC 1.5.1.5). Catalysed by methylenetetrahydrofolate dehydrogenase (NADP+) / methenyltetrahydrofolate cyclohydrolase: Thicy_0528.
* 5,10-Methylenetetrahydrofolate <=> 5-Methyltetrahydrofolate. 5-Methyltetrahydrofolate + NAD+ <=> 5,10-Methylenetetrahydrofolate + NADH + H+ (R07168, EC 1.5.1.54). Catalysed by methylenetetrahydrofolate reductase (NADH): Thicy_1333.
* D-Fructose 6-phosphate <=> D-Fructose 1,6-bisphosphate. ATP + D-Fructose 6-phosphate <=> ADP + D-Fructose 1,6-bisphosphate (R00756, EC 2.7.1.11). Catalysed by ATP-dependent phosphofructokinase / diphosphate-dependent phosphofructokinase: Thicy_0357.
* Sulfite <=> Hydrogen sulfide. Hydrogen sulfide + 3 NADP+ + 3 H2O <=> Sulfite + 3 NADPH + 3 H+ (R00858, EC 1.8.1.2). Catalysed by sulfite reductase (NADPH) flavoprotein alpha-component: Thicy_0278.
* Thiosulfate <=> Sulfate. Thiosulfate + 5 H2O + 8 Ferricytochrome c <=> 2 Sulfate + 8 Ferrocytochrome c + 10 H+ (R10151). Catalysed by L-cysteine S-thiosulfotransferase: Thicy_0216; L-cysteine S-thiosulfotransferase: Thicy_0219; S-sulfosulfanyl-L-cysteine sulfohydrolase: Thicy_0833; sulfane dehydrogenase subunit SoxC: Thicy_0050; sulfur-oxidizing protein SoxY: Thicy_0218; sulfur-oxidizing protein SoxZ: Thicy_0217; S-disulfanyl-L-cysteine oxidoreductase SoxD: Thicy_0051.
* Hydrogen sulfide <=> Sulfur. Hydrogen sulfide + 2 Ferricytochrome c <=> Sulfur + 2 Ferrocytochrome c + 2 H+ (R09499, EC 1.8.2.3). Catalysed by sulfide dehydrogenase [flavocytochrome c] flavoprotein chain: Thicy_0004; cytochrome subunit of sulfide dehydrogenase: Thicy_0003.
* (Z)-But-2-ene-1,2,3-tricarboxylate <=> (2S,3R)-3-Hydroxybutane-1,2,3-tricarboxylate. (2S,3R)-3-Hydroxybutane-1,2,3-tricarboxylate <=> (Z)-But-2-ene-1,2,3-tricarboxylate + H2O (R04425, EC 4.2.1.99). Catalysed by aconitate hydratase 2 / 2-methylisocitrate dehydratase: Thicy_0664.
* Pyruvate <=> Phosphoenolpyruvate. ATP + Pyruvate <=> ADP + Phosphoenolpyruvate (R00200, EC 2.7.1.40). Catalysed by pyruvate kinase: Thicy_0091.
* Pyruvate <=> Acetyl-CoA. Pyruvate + CoA + NAD+ <=> Acetyl-CoA + CO2 + NADH + H+ (R00209, EC 1.2.1.104). Catalysed by pyruvate dehydrogenase E1 component: Thicy_0699; dihydrolipoyl dehydrogenase: Thicy_0701, Thicy_1236; pyruvate dehydrogenase E2 component (dihydrolipoyllysine-residue acetyltransferase): Thicy_0700.
* Pyruvate + Succinate semialdehyde <=> 2,4-Dihydroxyhept-2-enedioate. Succinate semialdehyde + Pyruvate <=> 2,4-Dihydroxyhept-2-enedioate (R01647, EC 4.1.2.52). Catalysed by 4-hydroxy-2-oxoheptanedioate aldolase: Thicy_0922.
* Succinate semialdehyde <=> Succinate. Succinate semialdehyde + NAD+ + H2O <=> Succinate + NADH + H+ (R00713, EC 1.2.1.16). Catalysed by succinate-semialdehyde dehydrogenase / glutarate-semialdehyde dehydrogenase: Thicy_0297.
* Succinate semialdehyde <=> Succinate. Succinate semialdehyde + NADP+ + H2O <=> Succinate + NADPH + H+ (R00714, EC 1.2.1.16, 1.2.1.79). Catalysed by succinate-semialdehyde dehydrogenase / glutarate-semialdehyde dehydrogenase: Thicy_0297.
* L-Glutamate <=> L-Glutamine. 2 L-Glutamate + NADP+ <=> L-Glutamine + 2-Oxoglutarate + NADPH + H+ (R00114, EC 1.4.1.13). Catalysed by glutamate synthase (NADPH) large chain: Thicy_0253; glutamate synthase (NADPH) small chain: Thicy_0252.
* 2-Oxoglutarate <=> Succinyl-CoA. 2-Oxoglutarate + CoA + NAD+ <=> Succinyl-CoA + CO2 + NADH + H+ (R08549, EC 1.2.1.105). Catalysed by dihydrolipoyl dehydrogenase: Thicy_0701, Thicy_1236.
* L-Glutamate <=> L-Glutamyl-tRNA(Glu). tRNA(Glu) + L-Glutamate + ATP <=> L-Glutamyl-tRNA(Glu) + Diphosphate + AMP (R05578, EC 6.1.1.17). Catalysed by glutamyl-tRNA synthetase: Thicy_0522.
* L-Glutamyl-tRNA(Glu) <=> (S)-4-Amino-5-oxopentanoate. L-Glutamyl-tRNA(Glu) + NADPH + H+ <=> (S)-4-Amino-5-oxopentanoate + tRNA(Glu) + NADP+ (R04109, EC 1.2.1.70). Catalysed by glutamyl-tRNA reductase: Thicy_0607.
* (S)-4-Amino-5-oxopentanoate <=> 5-Aminolevulinate. 5-Aminolevulinate <=> (S)-4-Amino-5-oxopentanoate (R02272, EC 5.4.3.8). Catalysed by glutamate-1-semialdehyde 2,1-aminomutase: Thicy_0432.
* 5-Aminolevulinate <=> Porphobilinogen. 2 5-Aminolevulinate <=> Porphobilinogen + 2 H2O (R00036, EC 4.2.1.24). Catalysed by porphobilinogen synthase: Thicy_0049.
* Porphobilinogen <=> Hydroxymethylbilane. 4 Porphobilinogen + H2O <=> Hydroxymethylbilane + 4 Ammonia (R00084, EC 2.5.1.61). Catalysed by hydroxymethylbilane synthase: Thicy_1631.
* Hydroxymethylbilane <=> Uroporphyrinogen III. Hydroxymethylbilane <=> Uroporphyrinogen III + H2O (R03165, EC 4.2.1.75). Catalysed by uroporphyrinogen-III synthase: Thicy_1630.
* Uroporphyrinogen III <=> Precorrin 2. 2 S-Adenosyl-L-methionine + Uroporphyrinogen III <=> 2 S-Adenosyl-L-homocysteine + Precorrin 2 (R03194, EC 2.1.1.107). Catalysed by uroporphyrin-III C-methyltransferase / precorrin-2 dehydrogenase / sirohydrochlorin ferrochelatase: Thicy_0785.
* Precorrin 2 <=> Sirohydrochlorin. Precorrin 2 + NAD+ <=> Sirohydrochlorin + NADH + H+ (R03947, EC 1.3.1.76). Catalysed by uroporphyrin-III C-methyltransferase / precorrin-2 dehydrogenase / sirohydrochlorin ferrochelatase: Thicy_0785.
* 3-Phospho-D-glycerate <=> 3-Phosphonooxypyruvate. 3-Phospho-D-glycerate + NAD+ <=> 3-Phosphonooxypyruvate + NADH + H+ (R01513, EC 1.1.1.95). Catalysed by D-3-phosphoglycerate dehydrogenase / 2-oxoglutarate reductase: Thicy_1298.
* D-Fructose 6-phosphate <=> D-Fructose 1,6-bisphosphate. Diphosphate + D-Fructose 6-phosphate <=> Orthophosphate + D-Fructose 1,6-bisphosphate (R00764, EC 2.7.1.90). Catalysed by ATP-dependent phosphofructokinase / diphosphate-dependent phosphofructokinase: Thicy_0357.
* D-Ribose 5-phosphate <=> 5-Phospho-alpha-D-ribose 1-diphosphate. ATP + D-Ribose 5-phosphate <=> AMP + 5-Phospho-alpha-D-ribose 1-diphosphate (R01049, EC 2.7.6.1). Catalysed by ribose-phosphate pyrophosphokinase: Thicy_1378.
* D-Lysine <=> 6-Amino-2-oxohexanoate. D-Lysine + 2-Oxo acid <=> 6-Amino-2-oxohexanoate + D-Amino acid (R02851, EC 2.6.1.21). Catalysed by D-alanine transaminase: Thicy_1257.
* L-Serine <=> O-Acetyl-L-serine. L-Serine + Acetyl-CoA <=> O-Acetyl-L-serine + CoA (R00586, EC 2.3.1.30). Catalysed by serine O-acetyltransferase: Thicy_0231.
* L-Serine <=> 5,10-Methylenetetrahydromethanopterin. L-Serine + 5,6,7,8-Tetrahydromethanopterin <=> 5,10-Methylenetetrahydromethanopterin + Glycine + H2O (R09099, EC 2.1.2.1). Catalysed by glycine hydroxymethyltransferase: Thicy_1042.
* 2-Phospho-D-glycerate <=> 3-Phospho-D-glycerate (R01518, EC 5.4.2.12). Catalysed by 2,3-bisphosphoglycerate-independent phosphoglycerate mutase: Thicy_0255.
* alpha-D-Glucose 6-phosphate <=> beta-D-Fructose 6-phosphate (R02740, EC 5.3.1.9). Catalysed by glucose-6-phosphate isomerase: Thicy_0223.
* L-Aspartate 4-semialdehyde <=> (2S,4S)-4-Hydroxy-2,3,4,5-tetrahydrodipicolinate. L-Aspartate 4-semialdehyde + Pyruvate <=> (2S,4S)-4-Hydroxy-2,3,4,5-tetrahydrodipicolinate + H2O (R10147, EC 4.3.3.7). Catalysed by 4-hydroxy-tetrahydrodipicolinate synthase: Thicy_0836.
* Ammonia <=> L-Glutamine. ATP + L-Glutamate + Ammonia <=> ADP + Orthophosphate + L-Glutamine (R00253, EC 6.3.1.2). Catalysed by glutamine synthetase: Thicy_1277.
* 3'-Phosphoadenylyl sulfate <=> Adenylyl sulfate. 3'-Phosphoadenylyl sulfate + H2O <=> Adenylyl sulfate + Orthophosphate (R00508, EC 3.1.3.7). Catalysed by 3'(2'), 5'-bisphosphate nucleotidase: Thicy_0431.
* O-Succinyl-L-homoserine + Hydrogen sulfide <=> L-Homocysteine + Succinate (R01288, EC 2.5.1.-). Catalysed by O-succinylhomoserine sulfhydrylase: Thicy_0629.
* Hydrogen sulfide <=> Polysulfide. n Hydrogen sulfide + n Quinone <=> Polysulfide + n Hydroquinone (R10152, EC 1.8.5.4). Catalysed by sulfide:quinone oxidoreductase: Thicy_0064, Thicy_1132.
* D-Glucose 1-phosphate <=> UDP-glucose. UTP + D-Glucose 1-phosphate <=> Diphosphate + UDP-glucose (R00289, EC 2.7.7.9). Catalysed by UTP--glucose-1-phosphate uridylyltransferase: Thicy_0222.
* UDP-glucose <=> UDP-glucuronate. UDP-glucose + H2O + 2 NAD+ <=> UDP-glucuronate + 2 NADH + 2 H+ (R00286, EC 1.1.1.22). Catalysed by UDPglucose 6-dehydrogenase: Thicy_0224.
* O-Phospho-L-serine <=> L-Serine. O-Phospho-L-serine + H2O <=> L-Serine + Orthophosphate (R00582, EC 3.1.3.3). Catalysed by phosphoserine phosphatase: Thicy_0450.
* (R)-Lactate <=> Pyruvate. (R)-Lactate + NAD+ <=> Pyruvate + NADH + H+ (R00704, EC 1.1.1.28). Catalysed by D-lactate dehydrogenase: Thicy_1457.
* D-Fructose <=> D-Fructose 1-phosphate. ATP + D-Fructose <=> ADP + D-Fructose 1-phosphate (R00866, EC 2.7.1.3). Catalysed by ketohexokinase: Thicy_1233.
* D-Fructose 1-phosphate <=> Glycerone phosphate. D-Fructose 1-phosphate <=> Glycerone phosphate + D-Glyceraldehyde (R02568, EC 4.1.2.13). Catalysed by fructose-bisphosphate aldolase, class II: Thicy_0092.
* beta-D-Glucose <=> D-Glucono-1,5-lactone. beta-D-Glucose + NAD+ <=> D-Glucono-1,5-lactone + NADH + H+ (R01520, EC 1.1.1.47). Catalysed by glucose 1-dehydrogenase: Thicy_0019.
* beta-D-Glucose <=> D-Glucono-1,5-lactone. beta-D-Glucose + NADP+ <=> D-Glucono-1,5-lactone + NADPH + H+ (R01521, EC 1.1.1.47). Catalysed by glucose 1-dehydrogenase: Thicy_0019.
* beta-D-Glucose <=> beta-D-Glucose 6-phosphate. ATP + beta-D-Glucose <=> ADP + beta-D-Glucose 6-phosphate (R01600, EC 2.7.1.2). Catalysed by glucokinase: Thicy_1318.
* alpha-D-Glucose <=> alpha-D-Glucose 6-phosphate. ATP + alpha-D-Glucose <=> ADP + alpha-D-Glucose 6-phosphate (R01786, EC 2.7.1.2). Catalysed by glucokinase: Thicy_1318.
* D-Glucose 1-phosphate <=> alpha-D-Glucose 6-phosphate (R00959, EC 5.4.2.2). Catalysed by phosphoglucomutase: Thicy_0054; phosphomannomutase / phosphoglucomutase: Thicy_0652.
* Pyridoxamine <=> Pyridoxal. Pyridoxamine + H2O + Oxygen <=> Pyridoxal + Ammonia + Hydrogen peroxide (R01710, EC 1.4.3.5). Catalysed by pyridoxamine 5'-phosphate oxidase: Thicy_1182.
* Pyridoxine <=> Pyridoxal. Pyridoxine + Oxygen <=> Pyridoxal + Hydrogen peroxide (R01711, EC 1.4.3.5). Catalysed by pyridoxamine 5'-phosphate oxidase: Thicy_1182.
* L-Homoserine <=> O-Phospho-L-homoserine. ATP + L-Homoserine <=> ADP + O-Phospho-L-homoserine (R01771, EC 2.7.1.39). Catalysed by homoserine kinase type II: Thicy_0052.
* O-Phospho-L-homoserine <=> L-Threonine. O-Phospho-L-homoserine + H2O <=> L-Threonine + Orthophosphate (R01466, EC 4.2.3.1). Catalysed by threonine synthase: Thicy_0721.
* L-Homoserine <=> L-Aspartate 4-semialdehyde. L-Homoserine + NAD+ <=> L-Aspartate 4-semialdehyde + NADH + H+ (R01773, EC 1.1.1.3). Catalysed by homoserine dehydrogenase: Thicy_0719.
* L-Homoserine <=> L-Aspartate 4-semialdehyde. L-Homoserine + NADP+ <=> L-Aspartate 4-semialdehyde + NADPH + H+ (R01775, EC 1.1.1.3). Catalysed by homoserine dehydrogenase: Thicy_0719.
* L-Homoserine <=> O-Succinyl-L-homoserine. Succinyl-CoA + L-Homoserine <=> CoA + O-Succinyl-L-homoserine (R01777, EC 2.3.1.46). Catalysed by homoserine O-acetyltransferase/O-succinyltransferase: Thicy_0334.
* N-Succinyl-LL-2,6-diaminoheptanedioate <=> LL-2,6-Diaminoheptanedioate. N-Succinyl-LL-2,6-diaminoheptanedioate + H2O <=> Succinate + LL-2,6-Diaminoheptanedioate (R02734, EC 3.5.1.18). Catalysed by succinyl-diaminopimelate desuccinylase: Thicy_1116.
* LL-2,6-Diaminoheptanedioate <=> meso-2,6-Diaminoheptanedioate (R02735, EC 5.1.1.7). Catalysed by diaminopimelate epimerase: Thicy_0370.
* meso-2,6-Diaminoheptanedioate <=> L-Lysine. meso-2,6-Diaminoheptanedioate <=> L-Lysine + CO2 (R00451, EC 4.1.1.20). Catalysed by diaminopimelate decarboxylase: Thicy_0151.
* O-Phospho-L-serine <=> 3-Phosphonooxypyruvate. O-Phospho-L-serine + 2-Oxoglutarate <=> 3-Phosphonooxypyruvate + L-Glutamate (R04173, EC 2.6.1.52). Catalysed by phosphoserine aminotransferase: Thicy_0819.
* 2,3,4,5-Tetrahydrodipicolinate <=> (2S,4S)-4-Hydroxy-2,3,4,5-tetrahydrodipicolinate. 2,3,4,5-Tetrahydrodipicolinate + NAD+ + H2O <=> (2S,4S)-4-Hydroxy-2,3,4,5-tetrahydrodipicolinate + NADH + H+ (R04198, EC 1.17.1.8). Catalysed by 4-hydroxy-tetrahydrodipicolinate reductase: Thicy_1055.
* 2,3,4,5-Tetrahydrodipicolinate <=> (2S,4S)-4-Hydroxy-2,3,4,5-tetrahydrodipicolinate. 2,3,4,5-Tetrahydrodipicolinate + NADP+ + H2O <=> (2S,4S)-4-Hydroxy-2,3,4,5-tetrahydrodipicolinate + NADPH + H+ (R04199, EC 1.17.1.8). Catalysed by 4-hydroxy-tetrahydrodipicolinate reductase: Thicy_1055.
* 2,3,4,5-Tetrahydrodipicolinate <=> N-Succinyl-2-L-amino-6-oxoheptanedioate. Succinyl-CoA + 2,3,4,5-Tetrahydrodipicolinate + H2O <=> CoA + N-Succinyl-2-L-amino-6-oxoheptanedioate (R04365, EC 2.3.1.117). Catalysed by 2,3,4,5-tetrahydropyridine-2,6-dicarboxylate N-succinyltransferase: Thicy_1114.
* N-Succinyl-LL-2,6-diaminoheptanedioate <=> N-Succinyl-2-L-amino-6-oxoheptanedioate. N-Succinyl-LL-2,6-diaminoheptanedioate + 2-Oxoglutarate <=> N-Succinyl-2-L-amino-6-oxoheptanedioate + L-Glutamate (R04475, EC 2.6.1.17). Catalysed by acetylornithine/N-succinyldiaminopimelate aminotransferase: Thicy_1307.

This pathway is Microbial metabolism in diverse environments - Thiomicrospira cyclica.
KEGG pathway tcy01120
Class: Pathway map

## Modules complete in this genome
* Ectoine biosynthesis, aspartate => ectoine (M00033)
* Pentose phosphate pathway, oxidative phase, glucose-6P => ribulose-5P (M00006)
* Sulfur oxidation, SOX system, thiosulfate => sulfate (M00595)
* Sulfide oxidation, sulfide => sulfur (M00985)

## Related pathways
* Glycolysis / Gluconeogenesis; Citrate cycle (TCA cycle); Pentose phosphate pathway; Fructose and mannose metabolism; Purine metabolism; Glycine, serine and threonine metabolism; Lysine biosynthesis; Lysine degradation; Tyrosine metabolism; Phenylalanine metabolism; Inositol phosphate metabolism; Pyruvate metabolism; Glyoxylate and dicarboxylate metabolism; Methane metabolism; Carbon fixation in photosynthetic organisms; Vitamin B6 metabolism; Nicotinate and nicotinamide metabolism; Nitrogen metabolism; Sulfur metabolism
